Immune Oncology Model (popellab/SPQSP_PDAC): genome-scale metabolic model of an organism or community that the file does not name
File PDAC_model.sbml in the GitHub repository popellab/SPQSP_PDAC.

The model has 351 reactions, 191 metabolites and 0 genes. Metabolites by compartment: V_T 41, syn_CD8_C1 31, syn_CD8_APC 31, V_LN 21, syn_M_C 17, V_C 13, V_P 10, V_ID 5, V_e 4, A_e 3, A_s 3, V_1 1, V_2 1, V_3 1, C_gem 1, P1_gem 1, C_fu5 1, C_oxa 1, P1_oxa 1, P2_oxa 1, C_iri 1, P1_iri 1, C_sn38 1.
The model file names no subsystems; reactions are grouped by the subsystem or pathway that their identifiers have in BiGG, VMH, KEGG or MetaCyc, so a group may be only a fragment of its pathway.

Subsystems (reactions, genes):
- Exchange and demand reactions: 187, 0
- Reactions with no subsystem: 98, 0
- Transport: 66, 0